superpathway of adenosylcobalamin salvage from cobinamide II in an organism or community that the file does not name
Subsystem of output_orthofinder_from_ec042 (PaulineGHG/aucomana), a genome-scale metabolic model of an organism or community that the file does not name. It holds 4 reactions and 4 genes.

reaction | equation | compartment | EC | gene rule | PMID
COBINPGUANYLYLTRANS-RXN: bifunctional adenosylcobalamin biosynthesis protein [includes adenosylcobinamide kinase; adenosylcobinamide-phosphate guanylyltransferase] | H+ + adenosyl-cobinamide phosphate + GTP → adenosylcobinamide-GDP + diphosphate | cytosol | - | SF2061 | -
COBALAMIN5PSYN-RXN: cobalamin synthase | adenosylcobinamide-GDP + α-ribazole 5'-phosphate → adenosylcobalamin 5'-phosphate + GMP + H+ | cytosol | - | SF2060 | -
RXN-8770: alpha-ribazole phosphatase | adenosylcobalamin 5'-phosphate + H2O → adenosylcobalamin + phosphate | cytosol | - | SF0643 | -
DMBPPRIBOSYLTRANS-RXN: Nicotinate-nucleotide--dimethylbenzimidazole phosphoribosyltransferase | β-nicotinate D-ribonucleotide + 5,6-dimethylbenzimidazole → α-ribazole 5'-phosphate + nicotinate + H+ | cytosol | - | SF2059 | -